A KEGG organism pathway
Organism: Bacillus cereus NC7401 (Prokaryotes > Bacteria > Bacilli > Bacillus)
Projected from a reference pathway through KEGG orthologs, so not all of it need apply to this organism.

Genes
- BCN_0050: transcription-repair coupling factor [K03723; EC 5.6.2.4]
- BCN_5079: excinuclease ABC, A subunit [K03701]
- BCN_5080: excinuclease ABC, B subunit [K03702]
- BCN_4423: excinuclease ABC, C subunit [K03703]
- BCN_0301: ATP-dependent DNA helicase PcrA [K03657; EC 5.6.2.4]
- BCN_1022: ATP-dependent DNA helicase rep [K03657; EC 5.6.2.4]
- BCN_1204: ATP-dependent DNA helicase, UvrD/REP family [K03657; EC 5.6.2.4]
- BCN_2671: uvrD/Rep helicase family protein [K03657; EC 5.6.2.4]
- BCN_4487: DNA polymerase I [K02335; EC 2.7.7.7]
- BCN_0302: DNA ligase, NAD-dependent [K01972; EC 6.5.1.2]

Name of this pathway: Nucleotide excision repair - Bacillus cereus NC7401
KEGG pathway bnc03420
Class: Genetic Information Processing > Replication and repair

Nucleotide excision repair (NER) is a mechanism to recognize and repair bulky DNA damage caused by compounds, environmental carcinogens, and exposure to UV-light. In humans hereditary defects in the NER pathway are linked to at least three diseases: xeroderma pigmentosum (XP), Cockayne syndrome (CS), and trichothiodystrophy (TTD). The repair of damaged DNA involves at least 30 polypeptides within two different sub-pathways of NER known as transcription-coupled repair (TCR-NER) and global genome repair (GGR-NER). TCR refers to the expedited repair of lesions located in the actively transcribed strand of genes by RNA polymerase II (RNAP II). In GGR-NER the first step of damage recognition involves XPC-hHR23B complex together with XPE complex (in prokaryotes, uvrAB complex). The following steps of GGR-NER and TCR-NER are similar.
